A KEGG organism pathway
Organism: Geobacillus sp. JS12 (Prokaryotes > Bacteria > Bacilli > Geobacillus)
The steps and any description are KEGG's general ones. This genome's genes are matched to them by orthology.

## Genes
* A0V43_13710: undecaprenyl-phosphate alpha-N-acetylglucosaminyl 1-phosphate transferase [K02851; EC 2.7.8.33, 2.7.8.35]
* A0V43_17615: glycosyl transferase family 1 [K20999]
* A0V43_15890: serine O-acetyltransferase [K00640; EC 2.3.1.30]

Name of this pathway: Exopolysaccharide biosynthesis - Geobacillus sp. JS12
KEGG pathway gej00543
Class: Metabolism > Glycan biosynthesis and metabolism

Extracellular polysaccharides or exopolysaccharides (EPS) are diverse macromolecules synthesized by microorganisms and secreted into the surrounding environment. Major parts of biofilms for bacterial communities are formed by exopolysaccharides, such as colonic acid, alginate, Psl polysaccharide, poly-N-acetyl-glucosamine and vibrio polysaccharide. Other examples of EPSs include amylovoran and stewartan in plant-pathogenic bacteria, as well as industrially used xanthan.
